Pentose phosphate pathway in Staphylococcus aureus subsp aureus CIG1214
Subsystem of AGORA2 Staphylococcus aureus subsp aureus CIG1214, a genome-scale metabolic model of Staphylococcus aureus subsp aureus CIG1214, version 2.01. It holds 20 reactions and 19 genes.

1. Deoxyribokinase (DRBK), EC 2.7.1.15
   ATP + 2-deoxy-D-ribose => 2-deoxy-D-ribose 5-phosphate(2-) + ADP + proton  (cytosol)
   Genes: DH44_RS07920

2. 2-Deoxy-D-ribose-5-phosphate acetaldehyde-lyase (DRPAr), EC 4.1.2.4
   2-deoxy-D-ribose 5-phosphate(2-) <=> Acetaldehyde + Glyceraldehyde 3-phosphate  (cytosol)
   Genes: DH44_RS07280 or DH44_RS18075

3. Transaldolase (TALA), EC 2.2.1.2
   Glyceraldehyde 3-phosphate + Sedoheptulose 7-phosphate <=> D-Erythrose 4-phosphate + D-Fructose 6-phosphate  (cytosol)
   Genes: 931435.3.2519_41.peg

4. Sedoheptulose 1,7-bisphosphate D-glyceraldehyde-3-phosphate-lyase (FBA3), EC 4.1.2.13
   Sedoheptulose 1,7-bisphosphate <=> Dihydroxyacetone phosphate + D-Erythrose 4-phosphate  (cytosol)
   Genes: DH44_RS18010 or DH44_RS06020

5. Transketolase (TKT2), EC 2.2.1.1
   D-Erythrose 4-phosphate + D-xylulose 5-phosphate(2-) <=> D-Fructose 6-phosphate + Glyceraldehyde 3-phosphate  (cytosol)
   Genes: 931435.3.2010_42.peg

6. Transketolase (TKT1), EC 2.2.1.1
   alpha-D-Ribose 5-phosphate + D-xylulose 5-phosphate(2-) <=> Glyceraldehyde 3-phosphate + Sedoheptulose 7-phosphate  (cytosol)
   Genes: 931435.3.2010_42.peg

7. ATPSedoheptulose 7-phosphate 1-phosphotransferase (PFK_3), EC 2.7.1.11
   ATP + Sedoheptulose 7-phosphate => ADP + proton + Sedoheptulose 1,7-bisphosphate  (cytosol)
   Genes: DH44_RS16260

8. 2-Deoxy-D-Ribose 1-Phosphate 1, 5-Phosphomutase Ec:5.4.2.7 (r0570)
   2-Deoxy-D-ribose 1-phosphate <=> 2-deoxy-D-ribose 5-phosphate(2-)  (cytosol)
   Genes: DH44_RS07285

9. glucose 6-phosphate dehydrogenase (G6PDH2)
   D-Glucose 6-phosphate + Nicotinamide adenine dinucleotide phosphate => 6-phospho-D-glucono-1,5-lactone + proton + Nicotinamide adenine dinucleotide phosphate - reduced  (cytosol)
   Genes: DH44_RS15245

10. 6-Phosphogluconolactonase (PGL), EC 3.1.1.31
   6-phospho-D-glucono-1,5-lactone + Water => 6-Phospho-D-gluconate + proton  (cytosol)
   Genes: 931435.3.1650_32.peg

11. Phosphogluconate Dehydrogenase (GND), EC 1.1.1.351, 1.1.1.44
   6-Phospho-D-gluconate + Nicotinamide adenine dinucleotide phosphate => Carbon dioxide + Nicotinamide adenine dinucleotide phosphate - reduced + D-ribulose 5-phosphate(2-)  (cytosol)
   Genes: 931435.3.2244_18.peg

12. Ribulose 5-Phosphate 3-Epimerase (RPE), EC 5.1.3.1
   D-ribulose 5-phosphate(2-) <=> D-xylulose 5-phosphate(2-)  (cytosol)
   Genes: DH44_RS13275

13. Ribose-5-Phosphate Isomerase (RPI), EC 5.3.1.6
   alpha-D-Ribose 5-phosphate <=> D-ribulose 5-phosphate(2-)  (cytosol)
   Genes: DH44_RS04605

14. gluconokinase (GNK), EC 2.7.1.12
   ATP + D-gluconate => 6-Phospho-D-gluconate + ADP + proton  (cytosol)
   Genes: DH44_RS05505

15. Phosphopentomutase (PPM), EC 5.4.2.-, 5.4.2.2, 5.4.2.7
   alpha-D-Ribose 1-phosphate <=> alpha-D-Ribose 5-phosphate  (cytosol)
   Genes: DH44_RS07285

16. Phosphoribosylpyrophosphate Synthetase (PRPPS), EC 2.7.6.1
   ATP + alpha-D-Ribose 5-phosphate <=> AMP + proton + 5-Phospho-alpha-D-ribose 1-diphosphate  (cytosol)
   Genes: DH44_RS18390

17. Ribokinase (RBK), EC 2.7.1.15
   ATP + D-ribose => ADP + proton + alpha-D-Ribose 5-phosphate  (cytosol)
   Genes: DH44_RS07920

18. D-Ribulokinase (RBK_D), EC 2.7.1.47
   ATP + D-ribulose => ADP + proton + D-ribulose 5-phosphate(2-)  (cytosol)
   Genes: DH44_RS09570

19. L-ribulokinase (L-ribulose) (RBK_L1), EC 2.7.1.16
   ATP + L-Ribulose => ADP + proton + L-Ribulose 5-phosphate  (cytosol)
   Genes: DH44_RS09570

20. Xylitol Dehydrogenase (D-Xyulose-Forming) (XYLTD_Dr), EC 1.1.1.9
   Nicotinamide adenine dinucleotide + xylitol <=> proton + Nicotinamide adenine dinucleotide - reduced + D-xylulose  (cytosol)
   Genes: DH44_RS07850 or DH44_RS07825